One subsystem of SRR9220127.asm1 (Gibbons-Lab/2021_microbiome_course_data), a genome-scale metabolic model of an organism or community that the file does not name: 21 reactions and 14 genes.
The model file names no subsystems; reactions are grouped by the subsystem or pathway that their identifiers have in BiGG, VMH, KEGG or MetaCyc, so a group may be only a fragment of its pathway.

1. Betaine-aldehyde dehydrogenase, EC 1.2.1.8
   Betaine aldehyde + H2O + Nicotinamide adenine dinucleotide phosphate => Glycine betaine + 2 H+ + Nicotinamide adenine dinucleotide phosphate - reduced  (cytosol)
   Genes: k141_472_65

2. Glycine betaine demethylase
   Glycine betaine + H2O + O2 => N,N-Dimethylglycine + Formaldehyde + Hydrogen peroxide  (cytosol)
   Genes: k141_729_113

3. Dimethylglycine dehydrogenase
   N,N-Dimethylglycine + H2O + Nicotinamide adenine dinucleotide <=> Formaldehyde + H+ + Nicotinamide adenine dinucleotide - reduced + Sarcosine  (cytosol)
   Genes: k141_104_87 and k141_654_98

4. Sarcosine oxidase  tetrahydrofolate dependent
   O2 + Sarcosine + 5,6,7,8-Tetrahydrofolate => Glycine + Hydrogen peroxide + 5,10-Methylenetetrahydrofolate  (cytosol)
   Genes: k141_702_74

5. CHOLINE-SULFATASE-RXN, EC 3.1.6.6
   Choline sulfate + H2O => Choline + H+ + Sulfate  (cytosol)
   Genes: k141_894_5

6. Creatinase
   Creatine cytosol + H2O => Sarcosine + Urea  (cytosol)
   Genes: k141_337_71

7. Carnitine 3 dehydrogenase
   L-Carnitine + Nicotinamide adenine dinucleotide => 3 dehydrocarnitine + H+ + Nicotinamide adenine dinucleotide - reduced  (cytosol)

8. 3 oxoacid CoA transferase  Succinyl CoA dehydrocarnitine
   3 dehydrocarnitine + Succinyl-CoA => 3 dehydrocarnitine coenzyme A + Succinate  (cytosol)
   Genes: k141_691_171 and k141_691_172

9. Glycine betaine CoA C acetyltransferase
   Coenzyme A + 3 dehydrocarnitine coenzyme A <=> Acetyl-CoA + Glycine betaine coenzyme A  (cytosol)
   Genes: k141_682_185

10. Glycine betaine CoA thioesterase
   Glycine betaine coenzyme A + H2O => Coenzyme A + Glycine betaine + H+  (cytosol)

11. Gamma glutamyl delta amino valeric acid hydrolase
   Gamma glutamyl gamma delta Aminovalerate acid + H2O => 5-Aminopentanoate + L-Glutamate  (cytosol)
   Genes: k141_445_39

12. Gamma glutamyl cadaverine synthase
   1,5-Diaminopentane + ATP + L-Glutamate => ADP + Gamma glutamyl cadaverine synthase + H+ + Phosphate  (cytosol)
   Genes: k141_445_40

13. Gamma glutamyl cadaverine oxidase
   Gamma glutamyl cadaverine synthase + H2O + O2 => Gamma glutamyl delta Aminopentanal + Hydrogen peroxide + Ammonium  (cytosol)
   Genes: k141_445_36

14. Gamma glutamyl delta aminovalerate dehydrogenase
   Gamma glutamyl delta Aminopentanal + H2O + Nicotinamide adenine dinucleotide <=> Gamma glutamyl gamma delta Aminovalerate acid + 2 H+ + Nicotinamide adenine dinucleotide - reduced  (cytosol)
   Genes: k141_445_37

15. Gamma glutamyl diaminopropane synthase
   1 3 Diaminopropane + ATP + L-Glutamate => ADP + Gamma glutamyl diaminopropane + H+ + Phosphate  (cytosol)
   Genes: k141_445_40

16. Gamma glutamyl diaminopropane oxidase
   Gamma glutamyl diaminopropane + H2O + O2 => Gamma glutamyl beta Aminopropion aldehyde + Hydrogen peroxide + Ammonium  (cytosol)
   Genes: k141_445_36

17. Gamma glutamyl beta aminopropionate dehydrogenase
   Gamma glutamyl beta Aminopropion aldehyde + H2O + Nicotinamide adenine dinucleotide <=> Gamma glutamyl gamma beta Aminopropionate + 2 H+ + Nicotinamide adenine dinucleotide - reduced  (cytosol)
   Genes: k141_445_37

18. Gamma glutamyl beta aminopropionic acid hydrolase
   Gamma glutamyl gamma beta Aminopropionate + H2O => Beta-Alanine + L-Glutamate  (cytosol)
   Genes: k141_445_39

19. Gamma glutamyl spermidine synthase
   ATP + L-Glutamate + Spermidine => ADP + Gamma glutamyl spermidine + H+ + Phosphate  (cytosol)
   Genes: k141_445_40

20. Gamma glutamyl spermidine oxidase
   Gamma glutamyl spermidine + H2O + O2 => 1 3 Diaminopropane + Gamma-glutamyl-gamma-butyraldehyde + Hydrogen peroxide  (cytosol)
   Genes: k141_445_36

21. Gamma glutamyl gamma aminobutyric acid dehydrogenase
   Gamma-glutamyl-gamma-butyraldehyde + H2O + Nicotinamide adenine dinucleotide <=> Gamma-glutamyl-gamma aminobutyric acid + 2 H+ + Nicotinamide adenine dinucleotide - reduced  (cytosol)
   Genes: k141_445_37

Genes: k141_472_65, k141_894_5, k141_337_71, k141_104_87, k141_654_98, k141_729_113, k141_445_39, k141_445_37, k141_445_36, k141_445_40, k141_682_185, k141_691_171, k141_691_172, k141_702_74

Subsystem: Alternate Carbon and Nitrogen source, Amines and Polyamines Metabolism